A KEGG organism pathway
Organism: Heyndrickxia coagulans 36D1 (Prokaryotes > Bacteria > Bacilli > Heyndrickxia)
Derived from the reference map by orthology, which does not show that the pathway is active here.

Reactions:
- 1D-myo-Inositol 3-phosphate => myo-Inositol. 1D-myo-Inositol 3-phosphate + H2O <=> myo-Inositol + Orthophosphate (R01187, EC 3.1.3.25). Catalysed by myo-inositol-1(or 4)-monophosphatase: Bcoa_0212.
- Inositol 1-phosphate => myo-Inositol. Inositol 1-phosphate + H2O <=> myo-Inositol + Orthophosphate (R01185, EC 3.1.3.25). Catalysed by myo-inositol-1(or 4)-monophosphatase: Bcoa_0212.
- 3-Oxopropanoate => Acetyl-CoA. 3-Oxopropanoate + CoA + NAD+ <=> Acetyl-CoA + CO2 + NADH + H+ (R00705, EC 1.2.1.18, 1.2.1.27). Catalysed by malonate-semialdehyde dehydrogenase (acetylating) / methylmalonate-semialdehyde dehydrogenase: Bcoa_0735.
- 3-Oxopropanoate => Acetyl-CoA. 3-Oxopropanoate + CoA + NADP+ <=> Acetyl-CoA + CO2 + NADPH + H+ (R00706, EC 1.2.1.18). Catalysed by malonate-semialdehyde dehydrogenase (acetylating) / methylmalonate-semialdehyde dehydrogenase: Bcoa_0735.
- Glycerone phosphate => D-Glyceraldehyde 3-phosphate. D-Glyceraldehyde 3-phosphate <=> Glycerone phosphate (R01015, EC 5.3.1.1). Catalysed by triosephosphate isomerase (TIM): Bcoa_2219.
- myo-Inositol 4-phosphate => myo-Inositol. myo-Inositol 4-phosphate + H2O <=> myo-Inositol + Orthophosphate (R01186, EC 3.1.3.25). Catalysed by myo-inositol-1(or 4)-monophosphatase: Bcoa_0212.
- scyllo-Inositol <=> 2,4,6/3,5-Pentahydroxycyclohexanone. scyllo-Inositol + NADP+ <=> 2,4,6/3,5-Pentahydroxycyclohexanone + NADPH + H+ (R09954, EC 1.1.1.-). Catalysed by scyllo-inositol 2-dehydrogenase (NADP+): Bcoa_0260.

The pathway described above: Inositol phosphate metabolism - Heyndrickxia coagulans 36D1
KEGG pathway bag00562
Class: Metabolism > Carbohydrate metabolism
